# Ribosome - Cycloclasticus sp. PY97N
KEGG pathway cyy03010
Organism: Cycloclasticus sp. PY97N (Prokaryotes > Bacteria > other Gammaproteobacteria > Cycloclasticus)
Projected from a reference pathway through KEGG orthologs, so not all of it need apply to this organism.
Only part of this genome's gene assignments is listed here.
Class: Genetic Information Processing > Translation

Genes
  rplK (CPC19_04220): large subunit ribosomal protein L11 [K02867]
  CPC19_04310: 50S ribosomal protein L16 [K02878]
  rplQ (CPC19_04405): large subunit ribosomal protein L17 [K02879]
  rplU (CPC19_10250): large subunit ribosomal protein L21 [K02888]
  CPC19_04285: 50S ribosomal protein L23 [K02892]
  CPC19_04175: 50S ribosomal protein L25 [K02897]
  CPC19_04365: 50S ribosomal protein L30 [K02907]
  CPC19_01285: 50S ribosomal protein L31 [K02909]
  rpmG (CPC19_03245): large subunit ribosomal protein L33 [K02913]
  CPC19_04380: 50S ribosomal protein L36 [K02919]
  CPC19_04250: 30S ribosomal protein S12 [K02950]
  CPC19_04970: 30S ribosomal protein S15 [K02956]
  CPC19_04320: 30S ribosomal protein S17 [K02961]
  rpsR (CPC19_09170): small subunit ribosomal protein S18 [K02963]
  CPC19_04295: 30S ribosomal protein S19 [K02965]
  rpsB (CPC19_07655): small subunit ribosomal protein S2 [K02967]
  CPC19_10230: 30S ribosomal protein S20 [K02968]
